480.217 (emmamglass/ProbioticsAndWomensHealth): Lipopolysaccharide biosynthesis
Organism: Moraxella catarrhalis
13 reactions and 15 genes.
The model file names no subsystems; reactions are grouped by the subsystem or pathway that their identifiers have in BiGG, VMH, KEGG or MetaCyc, so a group may be only a fragment of its pathway.
Gene identifiers with a prefix, such as pfz:AV641_13150, appear to be sequence matches in KEGG and can belong to other species.

reaction | equation | compartment | EC | gene rule | PMID
rxn32365_c: 2-Dehydro-3-deoxy-D-octonate-8-phosphate | Phosphoenolpyruvate + D-Arabinose5-phosphate + H2O → 3-Deoxy-D-manno-octulosonate8-phosphate + Phosphate | cytosol | 2.5.1.55, 4.1.2.16 | pfz:AV641_13150 or mct:MCR_1318 | -
rxn32076_c: 3-Deoxy-Manno-Octulosonate-8-Phosphatase | H2O + 3-Deoxy-D-manno-octulosonate8-phosphate → Phosphate + KDO | cytosol | 3.1.3.45 | mct:MCR_0911 | -
rxn02405_c: CTP:3-deoxy-D-manno-octulosonate cytidylyltransferase | KDO + CTP → CMP-KDO + PPi + H+ | cytosol | 2.7.7.38 | lyj:FKV23_08795 or mcat:MC25239_00828 | -
rxn03439_c: Cmp-3-Deoxy-D-Manno-Oct-2-Ulosonate:(Kdo)-Lipid Iva 3-Deoxy-D-Manno-Oct-2-Ulosonate Transferase | KDO-lipid IV(A) + CMP-KDO ⇌ kdo2-lipid iva + CMP + H+ | cytosol | 2.4.99.13 | mcs:DR90_549 | -
rxn20026_c: LAUROYLACYLTRAN-RXN | kdo2-lipid iva + Dodecanoyl-ACP ⇌ Lauroyl-KDO2-lipid IV(A) + ACP | cytosol | 2.3.1.-, 2.3.1.241 | mct:MCR_0855 or mct:MCR_1188 | -
rxn06848_c: Endotoxin Synthesis (myristoyl transferase) | kdo2-lipid a + ACP ⇌ Myristoyl-ACP + Lauroyl-KDO2-lipid IV(A) | cytosol | 2.3.1.- | btrh:F543_17070 | -
rxn06729_c: (R)-3-Hydroxytetradecanoly-[Acyl-Carrier-Protein]:Udp-N-Acetyl-Glucosamine 3-O-(3-Hydroxytetradecanoyl)Transferase | UDP-N-acetylglucosamine + H+ + HMA ⇌ UDP-3-O-(beta-hydroxymyristoyl)-N-acetylglucosamine + ACP | cytosol | 2.3.1.129 | moi:MOVS_04100 | -
rxn31098_c: LpxC deacetylase | H2O + UDP-3-O-(beta-hydroxymyristoyl)-N-acetylglucosamine ⇌ Acetate + UDP-3-O-(beta-hydroxymyristoyl)-D-glucosamine | cytosol | 3.5.1.108 | mct:MCR_0431 | -
rxn06723_c: (3R)-3-Hydroxymyristoyl-[Acyl-Carrier Protein]:Udp-3-O-[(3R)-3-Hydroxymyristoyl]-Alpha-D-Glucosamine N-Acetyltransferase | UDP-2,3-bis(3-hydroxytetradecanoyl)glucosamine + ACP ⇌ UDP-3-O-(beta-hydroxymyristoyl)-D-glucosamine + HMA | cytosol | 2.3.1.191 | mct:MCR_0547 | -
rxn03182_c: Cmp-3-Deoxy-D-Manno-Oct-2-Ulosonate:Lipid Iva 3-Deoxy-D-Manno-Oct-2-Ulosonate Transferase | Lipid IV(A) + CMP-KDO ⇌ KDO-lipid IV(A) + CMP + H+ | cytosol | 2.4.99.12 | mcs:DR90_549 | -
rxn20046_c: Udp-2,3-Diacylglucosamine Pyrophosphatase | UDP-2,3-bis(3-hydroxytetradecanoyl)glucosamine + H2O → UMP + Lipid X + 2 H+ | cytosol | 3.6.1.54 | mcs:DR90_1273 | -
rxn03159_c: Udp-2,3-Bis(3-Hydroxytetradecanoyl)Glucosamine:2,3-Bis-(3-Hydroxytetradecanoyl)-Alpha-D-Glucosaminyl-1-Phosphate 2,3-Bis(3-Hydroxytetradecanoyl)-Glucosaminyltransferase | UDP-2,3-bis(3-hydroxytetradecanoyl)glucosamine + Lipid X ⇌ Lipid A disaccharide + UDP | cytosol | 2.4.1.182 | mct:MCR_1164 | -
rxn27286_c: Lipid-A 4'-Kinase | Lipid A disaccharide + ATP ⇌ ADP + H+ + Lipid IV(A) | cytosol | 2.7.1.130 | mct:MCR_0818 | -

Genes: pfz:AV641_13150, mct:MCR_1318, lyj:FKV23_08795, mcat:MC25239_00828, mcs:DR90_1273, mct:MCR_0855, mct:MCR_1188, btrh:F543_17070, mcs:DR90_549, mct:MCR_0818, mct:MCR_1164, mct:MCR_0911, moi:MOVS_04100, mct:MCR_0547, mct:MCR_0431